Phenylalanine metabolism in Fusobacterium nucleatum subsp. nucleatum
Subsystem of 76856.6 (emmamglass/PATHGENN), a genome-scale metabolic model of Fusobacterium nucleatum subsp. nucleatum. It holds 11 reactions and 17 genes.
The model file names no subsystems; reactions are grouped by the subsystem or pathway that their identifiers have in BiGG, VMH, KEGG or MetaCyc, so a group may be only a fragment of its pathway.
The model names genes by KEGG entries, such as avi:Avi_4372. These are probably homologs, not this organism's own genes.

1. N-Benzoylglycine amidohydrolase, EC 3.5.1.32
   Hippurate + H2O ⇌ Glycine + Benzoate  (cytosol)
   Genes: avi:Avi_4372 or elr:ECO55CA74_22900 or raa:Q7S_14435 or labp:FJ695_12265

2. Caffeoyl-CoA O-methyltransferase, EC 2.1.1.104
   Caffeoyl-CoA + S-Adenosyl-L-methionine ⇌ Feruloyl-CoA + S-Adenosyl-homocysteine + H+  (cytosol)
   Genes: fnu:FN0314

3. 2-hydroxy-6-ketononotrienedioate hydrolase, EC 3.7.1.-, 3.7.1.14
   2-Hydroxy-6-ketononatrienedioate + H2O → Oxopent-4-enoate + H+ + Fumarate  (cytosol)
   Genes: ise:JBKA6_1391

4. 2-Hydroxy-6-Oxonona-2,4-Diene-1,9-Dioate Succinylhydrolase, EC 3.7.1.-, 3.7.1.14
   2-Hydroxy-6-oxonona-2,4-diene-1,9-dioate + H2O → Succinate + H+ + Oxopent-4-enoate  (cytosol)
   Genes: ise:JBKA6_1391

5. 2-phenylacetamide amidohydrolase, EC 3.5.1.4
   2-Phenylacetamide + H2O + H+ ⇌ NH3 + PACT  (cytosol)
   Genes: lagg:B0E33_10030 or vei:Veis_0353

6. Phenylacetate-Coa Ligase, EC 6.2.1.30
   PACT + ATP + CoA → Phenylacetyl-CoA + PPi + AMP + 2 H+  (cytosol)
   Genes: dov:DSCO28_35770 or hau:Haur_0374 or dba:Dbac_1405

7. Phenylalanine Transaminase, EC 2.6.1.1, 2.6.1.5, 2.6.1.57
   L-Glutamate + Phenylpyruvate ⇌ 2-Oxoglutarate + L-Phenylalanine  (cytosol)
   Genes: fne:FSDG_00057 or aman:B6F84_11190 or fnu:FN1152

8. trans-Cinnamate,NADH:oxygen oxidoreductase (2,3-hydroxylating), EC 1.14.12.19
   (E)-Cinnamate + NADH + O2 + H+ → cis-3-(3-Carboxyethenyl)-3,5-cyclohexadiene-1,2-diol + NAD  (cytosol)
   Genes: aman:B6F84_00775

9. 3-phenylpropanoate,NADH:oxygen oxidoreductase (2,3-hydroxylating), EC 1.14.12.19
   Phenylpropanoate + NADH + O2 + H+ → cis-3-(3-carboxyethyl)-3,5-cyclohexadiene-1,2-diol + NAD  (cytosol)
   Genes: aman:B6F84_00775

10. 3-Hydroxyadipyl-Coa Dehydrogenase, EC 1.1.1.157, 1.1.1.35
   (3S)-3-Hydroxyadipyl-CoA + NAD ⇌ 3-Oxoadipyl-CoA + NADH + H+  (cytosol)
   Genes: fnu:FN1019

11. Acetaldehyde Dehydrogenase (Acetylating), EC 1.2.1.10
   NAD + CoA + Acetaldehyde ⇌ NADH + Acetyl-CoA + H+  (cytosol)
   Genes: cno:NT01CX_0488

Genes: avi:Avi_4372, elr:ECO55CA74_22900, raa:Q7S_14435, labp:FJ695_12265, fnu:FN0314, ise:JBKA6_1391, dov:DSCO28_35770, hau:Haur_0374, dba:Dbac_1405, lagg:B0E33_10030, vei:Veis_0353, fne:FSDG_00057, aman:B6F84_11190, fnu:FN1152, aman:B6F84_00775, fnu:FN1019, cno:NT01CX_0488